1262828.0 (lanl/friendlyNets): Alanine, aspartate and glutamate metabolism
Organism: Clostridium sp. CAG:62
14 reactions and 22 genes.
The model file names no subsystems; reactions are grouped by the subsystem or pathway that their identifiers have in BiGG, VMH, KEGG or MetaCyc, so a group may be only a fragment of its pathway.

1. L-Aspartic acid:oxygen oxidoreductase (deaminating) (rxn00262_c0), EC 1.4.3.16, 1.4.3.2
   O2 + H2O + L-Aspartate -> NH3 + H2O2 + Oxaloacetate  (cytosol)
   Genes: CDD74198.1

2. L-Aspartate:2-oxoglutarate aminotransferase (rxn00260_c0), EC 2.6.1.1
   2-Oxoglutarate + L-Aspartate <-> L-Glutamate + Oxaloacetate  (cytosol)
   Genes: CDD75397.1 or CDD75061.1 or CDD74885.1 or CDD74456.1 or CDD75397.1

3. L-Alanine:2-oxoglutarate aminotransferase (rxn00191_c0), EC 2.6.1.2
   2-Oxoglutarate + L-Alanine <-> Pyruvate + L-Glutamate  (cytosol)
   Genes: CDD74291.1

4. L-glutamine:D-fructose-6-phosphate isomerase (deaminating) (rxn00555_c0), EC 2.6.1.16
   L-Glutamine + D-fructose-6-phosphate <-> L-Glutamate + D-Glucosamine phosphate  (cytosol)
   Genes: CDD73614.1

5. L-Glutamate:NAD+ oxidoreductase (deaminating) (rxn00182_c0), EC 1.4.1.2, 1.4.1.3, 1.4.1.4
   H2O + NAD + L-Glutamate <-> NADH + NH3 + 2-Oxoglutarate + H+  (cytosol)
   Genes: CDD75250.1

6. L-Glutamate:NADP+ oxidoreductase (deaminating) (rxn00184_c0), EC 1.4.1.3, 1.4.1.4
   H2O + NADP + L-Glutamate <-> NADPH + NH3 + 2-Oxoglutarate + H+  (cytosol)
   Genes: CDD74980.1 or CDD75250.1 or CDD74843.1 or CDD74979.1

7. L-Glutamate:NADP+ oxidoreductase (transaminating) (rxn00085_c0), EC 1.4.1.13
   NADP + 2 L-Glutamate <-> NADPH + 2-Oxoglutarate + L-Glutamine + H+  (cytosol)
   Genes: CDD74979.1 and CDD74980.1

8. L-aspartate:L-glutamine amido-ligase (AMP-forming) (rxn00416_c0), EC 6.3.5.4
   L-Glutamine + H2O + ATP + L-Aspartate -> L-Asparagine + PPi + AMP + L-Glutamate + 2 H+  (cytosol)
   Genes: CDD73072.1

9. L-Glutamate:ammonia ligase (ADP-forming) (rxn00187_c0), EC 6.3.1.2
   ATP + NH3 + L-Glutamate -> ADP + Phosphate + L-Glutamine + H+  (cytosol)
   Genes: CDD74978.1 or CDD74888.1

10. L-Glutamine amidohydrolase (rxn00189_c0), EC 3.5.1.2, 3.5.1.38, 6.3.5.4
   H2O + L-Glutamine -> NH3 + L-Glutamate  (cytosol)
   Genes: CDD73219.1 or CDD74975.1 or CDD74615.1 or CDD74976.1

11. L-Aspartate:ammonia ligase (AMP-forming) (rxn00340_c0), EC 6.3.1.1, 6.3.5.4
   ATP + NH3 + L-Aspartate -> PPi + AMP + 2 H+ + L-Asparagine  (cytosol)
   Genes: CDD73758.1

12. Carbon-dioxide:ammonia ligase (ADP-forming,carbamate-phosphorylating) (rxn00113_c0), EC 6.3.4.16, 6.3.4.16-
   H2O + 2 ATP + CO2 + NH3 -> Carbamoylphosphate + 2 ADP + Phosphate + 3 H+  (cytosol)
   Genes: CDD74213.1

13. L-Citrulline:L-aspartate ligase (AMP-forming) (rxn01434_c0), EC 6.3.4.5
   Citrulline + ATP + L-Aspartate -> PPi + AMP + 2 H+ + L-Argininosuccinate  (cytosol)
   Genes: CDD73601.1

14. 2-(Nomega-L-arginino)succinate arginine-lyase (fumarate-forming) (rxn00802_c0), EC 4.3.2.1
   L-Argininosuccinate <-> L-Arginine + Fumarate  (cytosol)
   Genes: CDD74293.1